Dioxin degradation in Escherichia coli O104:H4 (strain 2009EL-2050)
Subsystem of Path2Models BMID000000142551, a genome-scale metabolic model of Escherichia coli O104:H4 (strain 2009EL-2050). It holds 8 reactions and 8 genes.
The model assigns no subsystems; reactions are grouped by the KEGG pathway of their KEGG reaction, so a group may be only a fragment of its pathway. Arrows are two-way because the pipeline did not curate directions.

reaction | equation | compartment | EC | gene rule | PMID
MNXR3976_i: R02601 | H2O + 2-Hydroxy-2,4-pentadienoate ⇌ 4-hydroxy-2-oxopentanoate | intracellular | 4.2.1.-, 4.2.1.80 | O3M_19710 | -
MNXR2997_i: 4-hydroxy-2-oxopentanoate pyruvate-lyase (acetaldehyde-forming) | pyruvate + acetaldehyde ⇌ 4-hydroxy-2-oxopentanoate | intracellular | 4.1.3.39 | O3M_19700 | -
MNXR353_i: acetaldehyde:NAD+ oxidoreductase (CoA-acetylating) | H(+) + NADH(2-) + acetyl-CoA(4-) ⇌ CoA + acetaldehyde + NAD(+) | intracellular | 1.2.1.10 | O3M_07220 or O3M_14420 or O3M_19705 | -
MNXR6788_i: biphenyl,NADH2:oxygen oxidoreductase (2,3-hydroxylating) | H(+) + NADH(2-) + biphenyl + dioxygen ⇌ (1S,2R)-3-phenylcyclohexa-3,5-diene-1,2-diol + NAD(+) | intracellular | 1.14.12.18 | O3M_06750 or O3M_06760 | -
MNXR15995_i: biphenyl,NADH:oxygen oxidoreductase (2,3-hydroxylating) | H(+) + biphenyl + dioxygen + NADPH ⇌ (1S,2R)-3-phenylcyclohexa-3,5-diene-1,2-diol + NADP(+) | intracellular | 1.14.12.18 | O3M_06750 or O3M_06760 | -
MNXR15994_i: R05262 | H(+) + dioxygen + NADPH + 4-chlorobiphenyl ⇌ NADP(+) + (1S,2R)-3-(4-chlorophenyl)cyclohexa-3,5-diene-1,2-diol | intracellular | 1.14.12.18 | O3M_06750 or O3M_06760 | -
MNXR15993_i: biphenyl,NADH:oxygen oxidoreductase (2,3-hydroxylating) | H(+) + NADH(2-) + dioxygen + 4-chlorobiphenyl ⇌ (1S,2R)-3-(4-chlorophenyl)cyclohexa-3,5-diene-1,2-diol + NAD(+) | intracellular | 1.14.12.18 | O3M_06750 or O3M_06760 | -
MNXR59574_i: R03966 | (3E)-2-oxohex-3-enedioate ⇌ (3E)-2-oxohex-3-enedioate | intracellular | 5.3.2.-, 5.3.2.6 | O3M_13155 | -

Genes: O3M_19700, O3M_19710, O3M_13155, O3M_07220, O3M_14420, O3M_19705, O3M_06750, O3M_06760